Nitrogen metabolism in Enterobacter asburiae LF7a
Subsystem of AGORA 1.03 Enterobacter asburiae LF7a, a genome-scale metabolic model of Enterobacter asburiae LF7a. It holds 6 reactions and 10 genes.

1. nitric oxide dioxygenase (NODOx), EC 1.14.12.17
   NADH + 2 Nitric oxide + 2 O2 → H+ + NAD+ + 2 Nitrate  (cytosol)
   Genes: g.27062.CDS.3735

2. Nitrate reductase (Ubiquinol-8) (NO3R1)
   2 H+ [cytosol] + Nitrate [cytosol] + Ubiquinol-8 [cytosol] → H2O [cytosol] + 2 H+ [extracellular space] + Nitrite [cytosol] + Ubiquinone-8 [cytosol]
   Genes: (640513.3.peg.2400 and 640513.3.peg.2401 and 640513.3.peg.2402 and 640513.3.peg.2403) or (640513.3.peg.2579 and 640513.3.peg.2580 and 640513.3.peg.2581 and 640513.3.peg.2582)

3. Nitrate reductase (Menaquinol-8) (NO3R2)
   2 H+ [cytosol] + Menaquinol 8 [cytosol] + Nitrate [cytosol] → H2O [cytosol] + 2 H+ [extracellular space] + Menaquinone 8 [cytosol] + Nitrite [cytosol]
   Genes: (640513.3.peg.2400 and 640513.3.peg.2401 and 640513.3.peg.2402 and 640513.3.peg.2403) or (640513.3.peg.2579 and 640513.3.peg.2580 and 640513.3.peg.2581 and 640513.3.peg.2582)

4. nitrate reductase NADH (NTRARx)
   H+ + NADH + Nitrate → H2O + NAD+ + Nitrite  (cytosol)
   Genes: 640513.3.peg.2587

5. nitrate reductase NADPH (NTRARy)
   H+ + NADPH + Nitrate → H2O + NADP+ + Nitrite  (cytosol)
   Genes: 640513.3.peg.2587

6. nitric oxide dioxygenase (NODOy), EC 1.14.12.17
   NADPH + 2 Nitric oxide + 2 O2 → H+ + NADP+ + 2 Nitrate  (cytosol)
   Genes: g.27062.CDS.3735